seed:pyrimidine conversions/CMP to Uracil in Pseudomonas putida KT2440
Subsystem of Pseudomonas putida KT2440 merged with RP_model_1_4 (brsynth/rptools), a genome-scale metabolic model of Pseudomonas putida KT2440. It holds 23 reactions and 12 genes.

- dCTP + ADP <=> ATP + dCDP in the cytoplasm. R16AA0DCC (EC 2.7.4.6), encoded by NDK_PSEPK. Rhea 27678, 27679; KEGG R02326; MetaNetX MNXR101939.
- dCMP + ATP <=> dCDP + ADP in the cytoplasm. RBCD1B1DF (EC 2.7.4.13, 2.7.4.14, 2.7.4.25), encoded by KCY_PSEPK. Rhea 25094, 25095; KEGG R01665; MetaNetX MNXR97053.
- dTDP + ADP <=> dTMP + ATP in the cytoplasm. R1CA49BF6 (EC 2.7.4.12, 2.7.4.13, 2.7.4.9), encoded by Q88HJ3_PSEPK. Rhea 13517, 13518; KEGG R02094; MetaNetX MNXR97804.
- H2O + dTMP => thymidine + phosphate in the cytoplasm. R717DC0DD (EC 3.1.3.35, 3.1.3.5, 3.1.3.89), encoded by SURE_PSEPK. Rhea 11080, 11081; KEGG R01569; MetaNetX MNXR102035.
- UDP + ADP <=> ATP + UMP in the cytoplasm. R28BF4A7E (EC 2.7.4.14, 2.7.4.22, 2.7.4.4), encoded by KCY_PSEPK or PYRH_PSEPK. Rhea 24400, 24401; KEGG R00158; MetaNetX MNXR105118.
- H2O + UMP => uridine + phosphate in the cytoplasm. RAA59B1A1 (EC 3.1.3.5), encoded by SURE_PSEPK. Rhea 29359, 29360; KEGG R00963; MetaNetX MNXR102032.
- uracil + alpha-D-ribose 1-phosphate <=> uridine + phosphate in the cytoplasm. RFB2F9386 (EC 2.4.2.2, 2.4.2.3), no gene assigned. Rhea 24388, 24389; KEGG R01876; MetaNetX MNXR103377.
- CDP + ATP <=> CTP + ADP in the cytoplasm. R3B0400F0 (EC 2.7.4.6), encoded by NDK_PSEPK. Rhea 25237, 25238; KEGG R00570; MetaNetX MNXR101936.
- H(+) + H2O + CTP => UTP + NH4(+) in the cytoplasm. RBE969E8F (EC 3.5.4.13), encoded by DCD_PSEPK. Rhea 30335, 30336; KEGG R00568; MetaNetX MNXR97202.
- UTP + H2O + ATP + L-glutamine => 2 H(+) + CTP + ADP + L-glutamate + phosphate in the cytoplasm. R499438FB (EC 6.3.4.2), encoded by PYRG_PSEPK. Rhea 26426, 26427; KEGG R00573; MetaNetX MNXR96945.
- UTP + ADP <=> UDP + ATP in the cytoplasm. RD9B8313F (EC 2.7.4.6), encoded by NDK_PSEPK. Rhea 25098, 25099; KEGG R00156; MetaNetX MNXR101935.
- H2O + UMP => uridine + phosphate in the periplasmic space. R40C94460 (EC 3.1.3.5), encoded by Q88N04_PSEPK. Rhea 29359, 29360; KEGG R00963; MetaNetX MNXR102032.
- dTDP + ATP <=> dTTP + ADP in the cytoplasm. R47B0699A (EC 2.7.4.6), encoded by NDK_PSEPK. Rhea 27682, 27683; KEGG R02093; MetaNetX MNXR101937.
- H(+) + H2O + cytosine => NH4(+) + uracil in the cytoplasm. R4CA6511B (EC 3.5.4.1), encoded by Q88I13_PSEPK. Rhea 20605, 20606; KEGG R00974; MetaNetX MNXR96927.
- uracil + 5-phospho-alpha-D-ribose 1-diphosphate => diphosphate + UMP in the cytoplasm. RE96CC037 (EC 2.4.2.9), encoded by UPP_PSEPK. Rhea 13017, 13018; KEGG R00966; MetaNetX MNXR105142.
- H2O + dTMP => thymidine + phosphate in the periplasmic space. R7C854D89 (EC 3.1.3.35, 3.1.3.5, 3.1.3.89), encoded by Q88N04_PSEPK. Rhea 11080, 11081; KEGG R01569; MetaNetX MNXR102035.
- ATP + dUDP <=> dUTP + ADP in the cytoplasm. R887C9CD5 (EC 2.7.4.6), encoded by NDK_PSEPK. Rhea 28582, 28583; KEGG R02331; MetaNetX MNXR101938.
- H2O + dCMP => 2'-deoxycytidine + phosphate in the cytoplasm. RA49CA54F (EC 3.1.3.5, 3.1.3.89), encoded by SURE_PSEPK. Rhea 29363, 29364; KEGG R01664; MetaNetX MNXR102033.
- H(+) + H2O + dCTP => NH4(+) + dUTP in the cytoplasm. RC8AE5CC9 (EC 3.5.4.13), encoded by DCD_PSEPK. Rhea 22680, 22681; KEGG R02325; MetaNetX MNXR97201.
- thioredoxin disulfide + NADPH => NADP(+) + thioredoxin in the cytoplasm. RD4FECEA7 (EC 1.6.4.5, 1.8.1.9), encoded by Q88CW1_PSEPK or Q88PR2_PSEPK. KEGG R02016; MetaNetX MNXR104766.
- H2O + CMP => cytidine + phosphate in the periplasmic space. RE4782928 (EC 3.1.3.5, 3.1.3.91), encoded by Q88N04_PSEPK. Rhea 29367, 29368; KEGG R00511; MetaNetX MNXR102034.
- H2O + dCMP => 2'-deoxycytidine + phosphate in the periplasmic space. RE5A4E7E2 (EC 3.1.3.5, 3.1.3.89), encoded by Q88N04_PSEPK. Rhea 29363, 29364; KEGG R01664; MetaNetX MNXR102033.
- H2O + CMP => cytidine + phosphate in the cytoplasm. RE6030202 (EC 3.1.3.5, 3.1.3.91), encoded by SURE_PSEPK. Rhea 29367, 29368; KEGG R00511; MetaNetX MNXR102034.

Genes: NDK_PSEPK, Q88HJ3_PSEPK, KCY_PSEPK, PYRH_PSEPK, Q88N04_PSEPK, PYRG_PSEPK, Q88I13_PSEPK, SURE_PSEPK, DCD_PSEPK, Q88CW1_PSEPK, Q88PR2_PSEPK, UPP_PSEPK